One subsystem of output (mishakula-group/BioEMMA_article), a genome-scale metabolic model of an organism or community that the file does not name: 114 reactions and 14 genes.

reaction | equation | compartment | EC | gene rule | PMID
Butanoate:CoA ligase (AMP-forming) | ATP + CoA + Butyrate → PPi + H+ + AMP + Butyryl-CoA | cytosol | 6.2.1.2, 6.2.1.3 | BJKHBEAE_00184 or BJKHBEAE_00287 or BJKHBEAE_01531 | -
Palmitate:CoA ligase (AMP-forming) | ATP + CoA + Palmitate → PPi + H+ + AMP + Palmitoyl-CoA | cytosol | 6.2.1.2, 6.2.1.3 | BJKHBEAE_00184 or BJKHBEAE_00287 or BJKHBEAE_01531 | -
FACOAL140(ISO) | ATP + CoA + fa1 → PPi + AMP + fa1coa | cytosol | 6.2.1.2, 6.2.1.3 | BJKHBEAE_00184 or BJKHBEAE_00287 or BJKHBEAE_01531 | -
FACOAL150(anteiso) | ATP + CoA + fa4 → PPi + AMP + fa4coa | cytosol | 6.2.1.2, 6.2.1.3 | BJKHBEAE_00184 or BJKHBEAE_00287 or BJKHBEAE_01531 | -
FACOAL150(ISO) | ATP + CoA + fa3 → PPi + AMP + fa3coa | cytosol | 6.2.1.2, 6.2.1.3 | BJKHBEAE_00184 or BJKHBEAE_00287 or BJKHBEAE_01531 | -
FACOAL160(ISO) | ATP + CoA + fa6 → PPi + AMP + fa6coa | cytosol | 6.2.1.2, 6.2.1.3 | BJKHBEAE_00184 or BJKHBEAE_00287 or BJKHBEAE_01531 | -
FACOAL170(anteiso) | ATP + CoA + fa12 → PPi + AMP + fa12coa | cytosol | 6.2.1.2, 6.2.1.3 | BJKHBEAE_00184 or BJKHBEAE_00287 or BJKHBEAE_01531 | -
FACOAL170(ISO) | ATP + CoA + fa11 → PPi + AMP + fa11coa | cytosol | 6.2.1.2, 6.2.1.3 | BJKHBEAE_00184 or BJKHBEAE_00287 or BJKHBEAE_01531 | -
Dodecanoyl-[acyl-carrier protein]:malonyl-CoA C-acyltransferase(decarboxylating, oxoacyl- and enoyl-reducing) | H+ + NADH + (2E)-Dodecenoyl-[acp] → NAD + Dodecanoyl-ACP | cytosol | 1.3.1.9 | BJKHBEAE_00184 or BJKHBEAE_00287 or BJKHBEAE_00933 or BJKHBEAE_01531 or BJKHBEAE_02911 | -
dodecanoyl-[acyl-carrier-protein]:malonyl-[acyl-carrier-protein] C-acyltransferase (decarboxylating) | H+ + Dodecanoyl-ACP + Malonyl-acyl-carrierprotein- → CO2 + 3-oxotetradecanoyl-acp + ACP | cytosol | 2.3.1.179, 2.3.1.41 | BJKHBEAE_00184 or BJKHBEAE_00287 or BJKHBEAE_00933 or BJKHBEAE_00981 or BJKHBEAE_01364 or BJKHBEAE_01368 or BJKHBEAE_01531 | -
(3R)-3-Hydroxytetradecanoyl-[acyl-carrier-protein]:NADP+ oxidoreductase | NADP + HMA ⇌ H+ + NADPH + 3-oxotetradecanoyl-acp | cytosol | 1.1.1.100 | BJKHBEAE_00184 or BJKHBEAE_00287 or BJKHBEAE_00933 or BJKHBEAE_01366 or BJKHBEAE_01531 | -
Dodecanoyl-[acyl-carrier-protein] hydrolase | H2O + Dodecanoyl-ACP → H+ + ACP + ddca | cytosol | 3.1.2.14 | BJKHBEAE_02549 or BJKHBEAE_02559 or BJKHBEAE_03895 | -
acyl-coenzyme A ligase | ATP + CoA + ddca → PPi + H+ + AMP + Lauroyl-CoA | cytosol | 6.2.1.2, 6.2.1.3 | BJKHBEAE_00184 or BJKHBEAE_00287 or BJKHBEAE_01531 | -
(3R)-3-Hydroxybutanoyl-[acyl-carrier-protein] hydro-lyase | (R)-3-Hydroxybutanoyl-[acyl-carrier protein] → H2O + But-2-enoyl-[acyl-carrier protein] | cytosol | 4.2.1.59 | BJKHBEAE_00449 or BJKHBEAE_01671 | -
Butyryl-[acyl-carrier protein]:malonyl-CoA C-acyltransferase(decarboxylating, oxoacyl- and enoyl-reducing) | H+ + NADH + But-2-enoyl-[acyl-carrier protein] → NAD + Butyryl-ACP | cytosol | 1.3.1.9 | BJKHBEAE_00184 or BJKHBEAE_00287 or BJKHBEAE_00933 or BJKHBEAE_01531 or BJKHBEAE_02911 | -
butyryl-[acyl-carrier protein]:malonyl-[acyl-carrier-protein] C-acyltransferase (decarboxylating) | H+ + Butyryl-ACP + Malonyl-acyl-carrierprotein- → CO2 + 3-Oxohexanoyl-[acp] + ACP | cytosol | 2.3.1.179, 2.3.1.41 | BJKHBEAE_00184 or BJKHBEAE_00287 or BJKHBEAE_00933 or BJKHBEAE_00981 or BJKHBEAE_01364 or BJKHBEAE_01368 or BJKHBEAE_01531 | -
(3R)-3-Hydroxyhexanoyl-[acyl-carrier-protein]:NADP+ oxidoreductase | NADP + D-3-Hydroxyhexanoyl-[acp] ⇌ H+ + NADPH + 3-Oxohexanoyl-[acp] | cytosol | 1.1.1.100 | BJKHBEAE_00184 or BJKHBEAE_00287 or BJKHBEAE_00933 or BJKHBEAE_01366 or BJKHBEAE_01531 | -
3-hydroxyacyl-[acyl-carrier-protein] dehydratase (n-C4:0) | (R)-3-Hydroxyacyl-[acyl-carrier protein] ⇌ H2O + But-2-enoyl-[acyl-carrier protein] | cytosol | 4.2.1.59 | BJKHBEAE_00449 or BJKHBEAE_01671 | -
(3R)-3-Hydroxybutanoyl-[acyl-carrier-protein] hydro-lyase | D-3-Hydroxyhexanoyl-[acp] ⇌ H2O + (2E)-Hexenoyl-[acp] | cytosol | 4.2.1.59 | BJKHBEAE_00184 or BJKHBEAE_00287 or BJKHBEAE_00449 or BJKHBEAE_00933 or BJKHBEAE_01531 or BJKHBEAE_01671 | -
Hexanoyl-[acyl-carrier protein]:malonyl-CoA C-acyltransferase(decarboxylating, oxoacyl- and enoyl-reducing) | H+ + NADH + (2E)-Hexenoyl-[acp] → NAD + Hexanoyl-ACP | cytosol | 1.3.1.9 | BJKHBEAE_00184 or BJKHBEAE_00287 or BJKHBEAE_00933 or BJKHBEAE_01531 or BJKHBEAE_02911 | -
hexanoyl-[acyl-carrier protein]:malonyl-[acyl-carrier-protein] C-acyltransferase (decarboxylating) | H+ + Hexanoyl-ACP + Malonyl-acyl-carrierprotein- → CO2 + 3-oxooctanoyl-acp + ACP | cytosol | 2.3.1.179, 2.3.1.41 | BJKHBEAE_00184 or BJKHBEAE_00287 or BJKHBEAE_00933 or BJKHBEAE_00981 or BJKHBEAE_01364 or BJKHBEAE_01368 or BJKHBEAE_01531 | -
(3R)-3-Hydroxyoctanoyl-[acyl-carrier-protein]:NADP+ oxidoreductase | NADP + (R)-3-Hydroxyoctanoyl-[acyl-carrier protein] ⇌ H+ + NADPH + 3-oxooctanoyl-acp | cytosol | 1.1.1.100 | BJKHBEAE_00184 or BJKHBEAE_00287 or BJKHBEAE_00933 or BJKHBEAE_01366 or BJKHBEAE_01531 | -
(3R)-3-Hydroxypalmitoyl-[acyl-carrier-protein] hydro-lyase | R-3-hydroxypalmitoyl-acyl-carrierprotein- ⇌ H2O + (2E)-Hexadecenoyl-[acp] | cytosol | 4.2.1.59 | BJKHBEAE_00184 or BJKHBEAE_00287 or BJKHBEAE_00449 or BJKHBEAE_00933 or BJKHBEAE_01531 or BJKHBEAE_01671 | -
Hexadecanoyl-[acyl-carrier protein]:malonyl-CoA C-acyltransferase(decarboxylating, oxoacyl- and enoyl-reducing) | H+ + NADH + (2E)-Hexadecenoyl-[acp] → NAD + hexadecanoyl-acp | cytosol | 1.3.1.9 | BJKHBEAE_00184 or BJKHBEAE_00287 or BJKHBEAE_00933 or BJKHBEAE_01531 or BJKHBEAE_02911 | -
trans hexadecenoyl-[acp] reductase | H+ + NADH + (2E)-Hexadecenoyl-[acp] → NAD + Palmitoyl-ACP | cytosol | 1.3.1.9 | BJKHBEAE_02911 | -
3-oxoacyl-[acyl-carrier-protein] synthase (n-C18:0) | H+ + Malonyl-acyl-carrierprotein- + Palmitoyl-ACP → CO2 + ACP + 3-Oxooctadecanoyl-[acyl-carrier protein] | cytosol | 2.3.1.179, 2.3.1.41 | BJKHBEAE_00981 or BJKHBEAE_01368 | -
3-oxoacyl-[acyl-carrier-protein] reductase (n-C18:0) | H+ + NADPH + 3-Oxooctadecanoyl-[acyl-carrier protein] ⇌ NADP + R-3-Hydroxyoctadecanoyl-acyl-carrierprotein- | cytosol | 1.1.1.100 | BJKHBEAE_01366 | -
3-hydroxyacyl-[acyl-carrier-protein] dehydratase (n-C18:0) | R-3-Hydroxyoctadecanoyl-acyl-carrierprotein- → H2O + trans-octadec-2-enoyl-[acyl-carrier protein] | cytosol | 4.2.1.59 | BJKHBEAE_00449 or BJKHBEAE_01671 | -
(3R)-3-Hydroxybutanoyl-[acyl-carrier-protein] hydro-lyase | (R)-3-Hydroxyoctanoyl-[acyl-carrier protein] → H2O + (2E)-Octenoyl-[acp] | cytosol | 4.2.1.59 | BJKHBEAE_00184 or BJKHBEAE_00287 or BJKHBEAE_00449 or BJKHBEAE_00933 or BJKHBEAE_01531 or BJKHBEAE_01671 | -
Octanoyl-[acyl-carrier protein]:malonyl-CoA C-acyltransferase(decarboxylating, oxoacyl- and enoyl-reducing) | H+ + NADH + (2E)-Octenoyl-[acp] → NAD + Octanoyl-ACP | cytosol | 1.3.1.9 | BJKHBEAE_00184 or BJKHBEAE_00287 or BJKHBEAE_00933 or BJKHBEAE_01531 or BJKHBEAE_02911 | -
Octanoyl-[acyl-carrier protein]:malonyl-[acyl-carrier-protein] C-acyltransferase (decarboxylating) | H+ + Octanoyl-ACP + Malonyl-acyl-carrierprotein- → CO2 + 3-oxodecanoyl-acp + ACP | cytosol | 2.3.1.179, 2.3.1.41 | BJKHBEAE_00184 or BJKHBEAE_00287 or BJKHBEAE_00933 or BJKHBEAE_00981 or BJKHBEAE_01364 or BJKHBEAE_01368 or BJKHBEAE_01531 | -
(3R)-3-Hydroxydecanoyl-[acyl-carrier-protein]:NADP+ oxidoreductase | H+ + NADPH + 3-oxodecanoyl-acp → NADP + (R)-3-Hydroxydecanoyl-[acyl-carrier protein] | cytosol | 1.1.1.100 | BJKHBEAE_00184 or BJKHBEAE_00287 or BJKHBEAE_00933 or BJKHBEAE_01366 or BJKHBEAE_01531 | -
(3R)-3-Hydroxybutanoyl-[acyl-carrier-protein] hydro-lyase | (R)-3-Hydroxydecanoyl-[acyl-carrier protein] ⇌ H2O + (2E)-Decenoyl-[acp] | cytosol | 4.2.1.59 | BJKHBEAE_00184 or BJKHBEAE_00287 or BJKHBEAE_00449 or BJKHBEAE_00933 or BJKHBEAE_01531 or BJKHBEAE_01671 | -
Decanoyl-[acyl-carrier protein]:malonyl-CoA C-acyltransferase(decarboxylating, oxoacyl- and enoyl-reducing) | H+ + NADH + (2E)-Decenoyl-[acp] → NAD + Decanoyl-ACP | cytosol | 1.3.1.9 | BJKHBEAE_00184 or BJKHBEAE_00287 or BJKHBEAE_00933 or BJKHBEAE_01531 or BJKHBEAE_02911 | -
Decanoyl-[acyl-carrier protein]:malonyl-[acyl-carrier-protein] C-acyltransferase (decarboxylating) | H+ + Decanoyl-ACP + Malonyl-acyl-carrierprotein- → CO2 + 3-oxododecanoyl-acp + ACP | cytosol | 2.3.1.179, 2.3.1.41 | BJKHBEAE_00184 or BJKHBEAE_00287 or BJKHBEAE_00933 or BJKHBEAE_00981 or BJKHBEAE_01364 or BJKHBEAE_01368 or BJKHBEAE_01531 | -
(3R)-3-Hydroxydodecanoyl-[acyl-carrier-protein]:NADP+ oxidoreductase | NADP + D-3-Hydroxydodecanoyl-[acp] ⇌ H+ + NADPH + 3-oxododecanoyl-acp | cytosol | 1.1.1.100 | BJKHBEAE_00184 or BJKHBEAE_00287 or BJKHBEAE_00933 or BJKHBEAE_01366 or BJKHBEAE_01531 | -
fatty-acyl-ACP hydrolase | H2O + Decanoyl-ACP → H+ + ACP + Decanoate | cytosol | 3.1.2.14 | BJKHBEAE_02559 | -
fatty-acid--CoA ligase (decanoate), peroxisomal | ATP + CoA + Decanoate → PPi + H+ + AMP + Decanoyl-CoA | cytosol | 6.2.1.2, 6.2.1.3 | BJKHBEAE_00184 or BJKHBEAE_00287 or BJKHBEAE_01531 | -
fatty-acyl-ACP hydrolase | H2O + Octanoyl-ACP → H+ + ACP + octanoate | cytosol | 3.1.2.14 | BJKHBEAE_02559 | -
octanoyl-CoA ligase | ATP + CoA + octanoate → PPi + H+ + AMP + Octanoyl-CoA | cytosol | 6.2.1.2, 6.2.1.3 | BJKHBEAE_00184 or BJKHBEAE_00287 or BJKHBEAE_01531 | -
(3R)-3-Hydroxypalmitoyl-[acyl-carrier-protein] hydro-lyase | HMA ⇌ H2O + (2E)-Tetradecenoyl-[acp] | cytosol | 4.2.1.59 | BJKHBEAE_00184 or BJKHBEAE_00287 or BJKHBEAE_00449 or BJKHBEAE_00933 or BJKHBEAE_01531 or BJKHBEAE_01671 | -
Tetradecanoyl-[acyl-carrier protein]:malonyl-CoA C-acyltransferase(decarboxylating, oxoacyl- and enoyl-reducing) | H+ + NADH + (2E)-Tetradecenoyl-[acp] → NAD + Myristoyl-ACP | cytosol | 1.3.1.9 | BJKHBEAE_00184 or BJKHBEAE_00287 or BJKHBEAE_00933 or BJKHBEAE_01531 or BJKHBEAE_02911 | -
Tetradecanoyl-[acyl-carrier protein]:malonyl-[acyl-carrier-protein] C-acyltransferase (decarboxylating) | H+ + Myristoyl-ACP + Malonyl-acyl-carrierprotein- → CO2 + 3-oxohexadecanoyl-acp + ACP | cytosol | 2.3.1.179, 2.3.1.41 | BJKHBEAE_00184 or BJKHBEAE_00287 or BJKHBEAE_00933 or BJKHBEAE_00981 or BJKHBEAE_01364 or BJKHBEAE_01368 or BJKHBEAE_01531 | -
(3R)-3-Hydroxypalmitoyl-[acyl-carrier-protein]:NADP+ oxidoreductase | NADP + R-3-hydroxypalmitoyl-acyl-carrierprotein- ⇌ H+ + NADPH + 3-oxohexadecanoyl-acp | cytosol | 1.1.1.100 | BJKHBEAE_00184 or BJKHBEAE_00287 or BJKHBEAE_00933 or BJKHBEAE_01366 or BJKHBEAE_01531 | -
fatty-acyl-ACP hydrolase | H2O + Myristoyl-ACP → H+ + ACP + Myristic acid | cytosol | 3.1.2.14 | BJKHBEAE_02559 | -
acyl-coenzyme A ligase | ATP + CoA + Myristic acid → PPi + H+ + AMP + Myristoyl-CoA | cytosol | 6.2.1.2, 6.2.1.3 | BJKHBEAE_00184 or BJKHBEAE_00287 or BJKHBEAE_01531 | -
(3R)-3-Hydroxybutanoyl-[acyl-carrier protein]:NADP+ oxidoreductase | NADP + (R)-3-Hydroxybutanoyl-[acyl-carrier protein] ⇌ H+ + NADPH + Acetoacetyl-ACP | cytosol | 1.1.1.100 | BJKHBEAE_00184 or BJKHBEAE_00287 or BJKHBEAE_00933 or BJKHBEAE_01366 or BJKHBEAE_01531 | -
Acyl-[acyl-carrier-protein]:malonyl-[acyl-carrier-protein] C-acyltransferase (decarboxylating) | H+ + Malonyl-acyl-carrierprotein- + Acetyl-ACP → CO2 + Acetoacetyl-ACP + ACP | cytosol | 2.3.1.179, 2.3.1.41 | BJKHBEAE_00184 or BJKHBEAE_00287 or BJKHBEAE_00933 or BJKHBEAE_00981 or BJKHBEAE_01364 or BJKHBEAE_01368 or BJKHBEAE_01531 | -
4-methyl-3-oxo-hexanoyl-ACP:NADP+ oxidoreductase | H+ + NADPH + 4-methyl-3-oxo-hexanoyl-ACP ⇌ NADP + 4-methyl-3-hydroxy-hexanoyl-ACP | cytosol | 1.1.1.100 | BJKHBEAE_01366 | -
6-methyl-3-oxo-octanoyl-ACP:NADP+ oxidoreductase | H+ + NADPH + 6-methyl-3-oxo-octanoyl-ACP ⇌ NADP + 6-methyl-3-hydroxy-octanoyl-ACP | cytosol | 1.1.1.100 | BJKHBEAE_01366 | -
8-methyl-3-oxo-decanoyl-ACP:NADP+ oxidoreductase | H+ + NADPH + 8-methyl-3-oxo-decanoyl-ACP ⇌ NADP + 8-methyl-3-hydroxy-decanoyl-ACP | cytosol | 1.1.1.100 | BJKHBEAE_01366 | -
10-methyl-3-oxo-dodecanoyl-ACP:NADP+ oxidoreductase | H+ + NADPH + 10-methyl-3-oxo-dodecanoyl-ACP ⇌ NADP + 10-methyl-3-hydroxy-dodecanoyl-ACP | cytosol | 1.1.1.100 | BJKHBEAE_01366 | -
12-methyl-3-oxo-tetra-decanoyl-ACP:NADP+ oxidoreductase | H+ + NADPH + 12-methyl-3-oxo-tetra-decanoyl-ACP ⇌ NADP + 12-methyl-3-hydroxy-tetra-decanoyl-ACP | cytosol | 1.1.1.100 | BJKHBEAE_01366 | -
14-methyl-3-oxo-hexa-decanoyl-ACP:NADP+ oxidoreductase | H+ + NADPH + 14-methyl-3-oxo-hexa-decanoyl-ACP ⇌ NADP + 14-methyl-3-hydroxy-hexa-decanoyl-ACP | cytosol | 1.1.1.100 | BJKHBEAE_01366 | -
5-methyl-3-oxo-hexanoyl-ACP:NADP+ oxidoreductase | H+ + NADPH + 5-methyl-3-oxo-hexanoyl-ACP ⇌ NADP + 5-methyl-3-hydroxy-hexanoyl-ACP | cytosol | 1.1.1.100 | BJKHBEAE_01366 | -
7-methyl-3-oxo-octanoyl-ACP:NADP+ oxidoreductase | H+ + NADPH + 7-methyl-3-oxo-octanoyl-ACP ⇌ NADP + 7-methyl-3-hydroxy-octanoyl-ACP | cytosol | 1.1.1.100 | BJKHBEAE_01366 | -
9-methyl-3-oxo-decanoyl-ACP:NADP+ oxidoreductase | H+ + NADPH + 9-methyl-3-oxo-decanoyl-ACP ⇌ NADP + 9-methyl-3-hydroxy-decanoyl-ACP | cytosol | 1.1.1.100 | BJKHBEAE_01366 | -
11-methyl-3-oxo-dodecanoyl-ACP:NADP+ oxidoreductase | H+ + NADPH + 11-methyl-3-oxo-dodecanoyl-ACP ⇌ NADP + 11-methyl-3-hydroxy-dodecanoyl-ACP | cytosol | 1.1.1.100 | BJKHBEAE_01366 | -
13-methyl-3-oxo-tetra-decanoyl-ACP:NADP+ oxidoreductase | H+ + NADPH + 13-methyl-3-oxo-tetra-decanoyl-ACP ⇌ NADP + 13-methyl-3-hydroxy-tetra-decanoyl-ACP | cytosol | 1.1.1.100 | BJKHBEAE_01366 | -
15-methyl-3-oxo-hexa-decanoyl-ACP:NADP+ oxidoreductase | H+ + NADPH + 15-methyl-3-oxo-hexa-decanoyl-ACP ⇌ NADP + 15-methyl-3-hydroxy-hexa-decanoyl-ACP | cytosol | 1.1.1.100 | BJKHBEAE_01366 | -
4-methyl-3-oxo-pentanoyl-ACP:NADP+ oxidoreductase | H+ + NADPH + 4-methyl-3-oxo-pentanoyl-ACP ⇌ NADP + 4-methyl-3-hydroxy-pentanoyl-ACP | cytosol | 1.1.1.100 | BJKHBEAE_01366 | -
6-methyl-3-oxo-heptanoyl-ACP:NADP+ oxidoreductase | H+ + NADPH + 6-methyl-3-oxo-heptanoyl-ACP ⇌ NADP + 6-methyl-3-hydroxy-heptanoyl-ACP | cytosol | 1.1.1.100 | BJKHBEAE_01366 | -
8-methyl-3-oxo-nonanoyl-ACP:NADP+ oxidoreductase | H+ + NADPH + 8-methyl-3-oxo-nonanoyl-ACP ⇌ NADP + 8-methyl-3-hydroxy-nonanoyl-ACP | cytosol | 1.1.1.100 | BJKHBEAE_01366 | -
10-methyl-3-oxo-undecanoyl-ACP:NADP+ oxidoreductase | H+ + NADPH + 10-methyl-3-oxo-undecanoyl-ACP ⇌ NADP + 10-methyl-3-hydroxy-undecanoyl-ACP | cytosol | 1.1.1.100 | BJKHBEAE_01366 | -
12-methyl-3-oxo-tridecanoyl-ACP:NADP+ oxidoreductase | H+ + NADPH + 12-methyl-3-oxo-tridecanoyl-ACP ⇌ NADP + 12-methyl-3-hydroxy-tridecanoyl-ACP | cytosol | 1.1.1.100 | BJKHBEAE_01366 | -
14-methyl-3-oxo-pentadecanoyl-ACP:NADP+ oxidoreductase | H+ + NADPH + 14-methyl-3-oxo-pentadecanoyl-ACP ⇌ NADP + 14-methyl-3-hydroxy-pentadecanoyl-ACP | cytosol | 1.1.1.100 | BJKHBEAE_01366 | -
3-Hydroxyoctodecanoyl-ACP:NADP+ oxidoreductase | H+ + NADPH + 3-Oxooctodecanoyl-ACP ⇌ NADP + 3-Hydroxyoctodecanoyl-ACP | cytosol | 1.1.1.100 | BJKHBEAE_01366 | -
acyl-[acyl-carrier-protein]:NAD+ oxidoreductase | H+ + NADH + trans-2,3-Dehydroacyl-[acyl-carrier protein] → NAD + Acyl-[acyl-carrier protein] | cytosol | 1.3.1.9 | BJKHBEAE_02911 | -
(3R)-3-Hydroxypalmitoyl-[acyl-carrier protein] hydro-lyase | R-3-hydroxypalmitoyl-acyl-carrierprotein- ⇌ H2O + 2-Hexadecenoyl-[acyl-carrier protein] | cytosol | 4.2.1.59 | BJKHBEAE_00449 or BJKHBEAE_01671 | -
rxn07579 | H+ + NADH + (2E)-Octadecenoyl-[acp] → NAD + Stearoyl-[acyl-carrier protein] | cytosol | 1.3.1.9 | BJKHBEAE_02911 | -
rxn11700 | H2O + Stearoyl-[acyl-carrier protein] → H+ + ACP + ocdca | cytosol | 3.1.2.14 | BJKHBEAE_02559 | -
acyl-coenzyme A ligase | ATP + CoA + ocdca → PPi + H+ + AMP + strcoa | cytosol | 6.2.1.2, 6.2.1.3 | BJKHBEAE_00184 or BJKHBEAE_00287 or BJKHBEAE_01531 | -
3-oxoacyl-[acyl-carrier-protein] synthase (n-C12:1) | H+ + Malonyl-acyl-carrierprotein- + cis-dec-3-enoyl-[acyl-carrier protein] → CO2 + ACP + 3-oxo-cis-dodec-5-enoyl-[acyl-carrier protein] | cytosol | 2.3.1.179, 2.3.1.41 | BJKHBEAE_00981 or BJKHBEAE_01368 | -
3-oxoacyl-[acyl-carrier-protein] reductase (n-C12:1) | H+ + NADPH + 3-oxo-cis-dodec-5-enoyl-[acyl-carrier protein] ⇌ NADP + (R)-3-hydroxy-cis-dodec-5-enoyl-[acyl-carrier protein] | cytosol | 1.1.1.100 | BJKHBEAE_01366 | -
3-hydroxyacyl-[acyl-carrier-protein] dehydratase (n-C12:1) | (R)-3-hydroxy-cis-dodec-5-enoyl-[acyl-carrier protein] → H2O + trans-3-cis-5-dodecenoyl-[acyl-carrier protein] | cytosol | 4.2.1.59 | BJKHBEAE_00449 or BJKHBEAE_01671 | -
enoyl-[acyl-carrier-protein] reductase (NADH) (n-C12:1) | H+ + NADH + trans-3-cis-5-dodecenoyl-[acyl-carrier protein] ⇌ NAD + cis-dodec-5-enoyl-[acyl-carrier protein] | cytosol | 1.3.1.9 | BJKHBEAE_02911 | -
3-oxoacyl-[acyl-carrier-protein] synthase (n-C14:1) | H+ + Malonyl-acyl-carrierprotein- + cis-dodec-5-enoyl-[acyl-carrier protein] → CO2 + ACP + 3-oxo-cis-myristol-7-eoyl-[acyl-carrier protein] | cytosol | 2.3.1.179, 2.3.1.41 | BJKHBEAE_00981 or BJKHBEAE_01368 | -
3-oxoacyl-[acyl-carrier-protein] reductase (n-C14:1) | H+ + NADPH + 3-oxo-cis-myristol-7-eoyl-[acyl-carrier protein] ⇌ NADP + (R)-3-hydroxy-cis-myristol-7-eoyl-[acyl-carrier protein] | cytosol | 1.1.1.100 | BJKHBEAE_01366 | -
3-hydroxyacyl-[acyl-carrier-protein] dehydratase (n-C14:1) | (R)-3-hydroxy-cis-myristol-7-eoyl-[acyl-carrier protein] → H2O + trans-3-cis-7-myristoleoyl-[acyl-carrier protein] | cytosol | 4.2.1.59 | BJKHBEAE_00449 or BJKHBEAE_01671 | -
enoyl-[acyl-carrier-protein] reductase (NADH) (n-C14:1) | H+ + NADH + trans-3-cis-7-myristoleoyl-[acyl-carrier protein] ⇌ NAD + Tetradecenoyl-ACP | cytosol | 1.3.1.9 | BJKHBEAE_02911 | -
3-oxoacyl-[acyl-carrier-protein] synthase (n-C16:1) | H+ + Malonyl-acyl-carrierprotein- + Tetradecenoyl-ACP → CO2 + ACP + 3-oxo-cis-palm-9-eoyl-[acyl-carrier protein] | cytosol | 2.3.1.179, 2.3.1.41 | BJKHBEAE_00981 or BJKHBEAE_01368 | -
3-oxoacyl-[acyl-carrier-protein] reductase (n-C16:1) | H+ + NADPH + 3-oxo-cis-palm-9-eoyl-[acyl-carrier protein] ⇌ NADP + (R)-3-hydroxy-cis-palm-9-eoyl-[acyl-carrier protein] | cytosol | 1.1.1.100 | BJKHBEAE_01366 | -
3-hydroxyacyl-[acyl-carrier-protein] dehydratase (n-C16:1) | (R)-3-hydroxy-cis-palm-9-eoyl-[acyl-carrier protein] → H2O + trans-3-cis-9-palmitoleoyl-[acyl-carrier protein] | cytosol | 4.2.1.59 | BJKHBEAE_00449 or BJKHBEAE_01671 | -
enoyl-[acyl-carrier-protein] reductase (NADH) (n-C16:1) | H+ + NADH + trans-3-cis-9-palmitoleoyl-[acyl-carrier protein] ⇌ NAD + Hexadecenoyl-ACP | cytosol | 1.3.1.9 | BJKHBEAE_02911 | -
3-oxoacyl-[acyl-carrier-protein] synthase (n-C18:1) | H+ + Malonyl-acyl-carrierprotein- + Hexadecenoyl-ACP → CO2 + ACP + 3-oxo-cis-vacc-11-enoyl-[acyl-carrier protein] | cytosol | 2.3.1.179, 2.3.1.41 | BJKHBEAE_00981 or BJKHBEAE_01368 | -
3-oxoacyl-[acyl-carrier-protein] reductase (n-C18:1) | H+ + NADPH + 3-oxo-cis-vacc-11-enoyl-[acyl-carrier protein] ⇌ NADP + (R)-3-hydroxy-cis-vacc-11-enoyl-[acyl-carrier protein] | cytosol | 1.1.1.100 | BJKHBEAE_01366 | -
3-hydroxyacyl-[acyl-carrier-protein] dehydratase (n-C18:1) | (R)-3-hydroxy-cis-vacc-11-enoyl-[acyl-carrier protein] → H2O + trans-3-cis-11-vacceoyl-[acyl-carrier protein] | cytosol | 4.2.1.59 | BJKHBEAE_00449 or BJKHBEAE_01671 | -
enoyl-[acyl-carrier-protein] reductase (NADH) (n-C18:1) | H+ + NADH + trans-3-cis-11-vacceoyl-[acyl-carrier protein] ⇌ NAD + Octadecenoyl-ACP | cytosol | 1.3.1.9 | BJKHBEAE_02911 | -
fatty-acid-CoA ligase (decanoate transport via vectoral Co-A coupling) | ATP [cytosol] + CoA [cytosol] + H+ [extracellular space] + Decanoate [extracellular space] → PPi [cytosol] + 2 H+ [cytosol] + AMP [cytosol] + Decanoyl-CoA [cytosol] | several | 6.2.1.2, 6.2.1.3 | BJKHBEAE_00184 or BJKHBEAE_00287 or BJKHBEAE_01531 | -
fatty-acid-CoA ligase (dodecanoate transport via vectoral Co-A coupling) | ATP [cytosol] + CoA [cytosol] + H+ [extracellular space] + ddca [extracellular space] → PPi [cytosol] + 2 H+ [cytosol] + AMP [cytosol] + Lauroyl-CoA [cytosol] | several | 6.2.1.2, 6.2.1.3 | BJKHBEAE_00184 or BJKHBEAE_00287 or BJKHBEAE_01531 | -
fatty-acid-CoA ligase (tetradecanoate transport via vectoral Co-A coupling) | ATP [cytosol] + CoA [cytosol] + H+ [extracellular space] + Myristic acid [extracellular space] → PPi [cytosol] + 2 H+ [cytosol] + AMP [cytosol] + Myristoyl-CoA [cytosol] | several | 6.2.1.2, 6.2.1.3 | BJKHBEAE_00184 or BJKHBEAE_00287 or BJKHBEAE_01531 | -
fatty-acid-CoA ligase (tetradecenoate transport via vectoral Co-A coupling) | ATP [cytosol] + CoA [cytosol] + H+ [extracellular space] + tetradecenoate [extracellular space] → PPi [cytosol] + H+ [cytosol] + AMP [cytosol] + Tetradecenoyl-CoA [cytosol] | several | 6.2.1.2, 6.2.1.3 | BJKHBEAE_00184 or BJKHBEAE_00287 or BJKHBEAE_01531 | -
fatty-acid-CoA ligase (hexadecanoate transport via vectoral Co-A coupling) | ATP [cytosol] + CoA [cytosol] + H+ [extracellular space] + Palmitate [extracellular space] → PPi [cytosol] + 2 H+ [cytosol] + AMP [cytosol] + Palmitoyl-CoA [cytosol] | several | 6.2.1.2, 6.2.1.3 | BJKHBEAE_00184 or BJKHBEAE_00287 or BJKHBEAE_01531 | -
fatty-acid-CoA ligase (hexadecenoate transport via vectoral Co-A coupling) | ATP [cytosol] + CoA [cytosol] + H+ [extracellular space] + hexadecenoate [extracellular space] → PPi [cytosol] + H+ [cytosol] + AMP [cytosol] + Hexadecenoyl-CoA [cytosol] | several | 6.2.1.2, 6.2.1.3 | BJKHBEAE_00184 or BJKHBEAE_00287 or BJKHBEAE_01531 | -
fatty-acid-CoA ligase (octadecanoate transport via vectoral Co-A coupling) | ATP [cytosol] + CoA [cytosol] + H+ [extracellular space] + ocdca [extracellular space] → PPi [cytosol] + 2 H+ [cytosol] + AMP [cytosol] + strcoa [cytosol] | several | 6.2.1.2, 6.2.1.3 | BJKHBEAE_00184 or BJKHBEAE_00287 or BJKHBEAE_01531 | -
fatty-acid-CoA ligase (octadecenoate transport via vectoral Co-A coupling) | ATP [cytosol] + CoA [cytosol] + H+ [extracellular space] + octadecenoate [extracellular space] → PPi [cytosol] + H+ [cytosol] + AMP [cytosol] + Octadecenoyl-CoA [cytosol] | several | 6.2.1.2, 6.2.1.3 | BJKHBEAE_00184 or BJKHBEAE_00287 or BJKHBEAE_01531 | -
fatty-acid-CoA ligase (hexanoate transport via vectoral Co-A coupling) | ATP [cytosol] + CoA [cytosol] + H+ [extracellular space] + Hexanoate [extracellular space] → PPi [cytosol] + 2 H+ [cytosol] + AMP [cytosol] + Hexanoyl-CoA [cytosol] | several | 6.2.1.2, 6.2.1.3 | BJKHBEAE_00184 or BJKHBEAE_00287 or BJKHBEAE_01531 | -
fatty-acid-CoA ligase (octanoate transport via vectoral Co-A coupling) | ATP [cytosol] + CoA [cytosol] + H+ [extracellular space] + octanoate [extracellular space] → PPi [cytosol] + 2 H+ [cytosol] + AMP [cytosol] + Octanoyl-CoA [cytosol] | several | 6.2.1.2, 6.2.1.3 | BJKHBEAE_00184 or BJKHBEAE_00287 or BJKHBEAE_01531 | -
fatty-acid--CoA ligase (octadecynoate) | ATP + CoA + octadecynoate → PPi + AMP + Octadecynoyl-CoA | cytosol | 6.2.1.2, 6.2.1.3 | BJKHBEAE_00184 or BJKHBEAE_00287 or BJKHBEAE_01531 | -
fatty-acyl-ACP hydrolase | H2O + Octadecanoyl-ACP → H+ + ACP + ocdca | cytosol | 3.1.2.14 | BJKHBEAE_02559 | -
fatty-acid--CoA ligase (Iso-C16:1) | ATP + CoA + Fatty acid (Iso-C16:1) ⇌ PPi + H+ + AMP + Iso-C16:1 CoA | cytosol | 6.2.1.2, 6.2.1.3 | BJKHBEAE_00184 or BJKHBEAE_00287 or BJKHBEAE_01531 | -
fatty-acid--CoA ligase (anteiso-C17:1) | ATP + CoA + Fatty acid (Anteiso-C17:1) ⇌ PPi + H+ + AMP + Anteiso-C17:1 CoA | cytosol | 6.2.1.2, 6.2.1.3 | BJKHBEAE_00184 or BJKHBEAE_00287 or BJKHBEAE_01531 | -
fatty-acid--CoA ligase (Iso-C17:1) | ATP + CoA + Fatty acid (Iso-C17:1) ⇌ PPi + H+ + AMP + Iso-C17:1 CoA | cytosol | 6.2.1.2, 6.2.1.3 | BJKHBEAE_00184 or BJKHBEAE_00287 or BJKHBEAE_01531 | -
fatty-acid--CoA ligase (Iso-C14:0) | ATP + CoA + fa1 → PPi + AMP + Iso-C14:0 CoA | cytosol | 6.2.1.2, 6.2.1.3 | BJKHBEAE_00184 or BJKHBEAE_00287 or BJKHBEAE_01531 | -
fatty-acid--CoA ligase (anteiso-C15:0) | ATP + CoA + fa4 → PPi + AMP + Anteiso-C15:0 CoA | cytosol | 6.2.1.2, 6.2.1.3 | BJKHBEAE_00184 or BJKHBEAE_00287 or BJKHBEAE_01531 | -
fatty-acid--CoA ligase (Iso-C15:0) | ATP + CoA + fa3 → PPi + AMP + Iso-C15:0 CoA | cytosol | 6.2.1.2, 6.2.1.3 | BJKHBEAE_00184 or BJKHBEAE_00287 or BJKHBEAE_01531 | -
fatty-acid--CoA ligase (Iso-C16:0) | ATP + CoA + fa6 → PPi + AMP + Iso-C16:0 CoA | cytosol | 6.2.1.2, 6.2.1.3 | BJKHBEAE_00184 or BJKHBEAE_00287 or BJKHBEAE_01531 | -
fatty-acid--CoA ligase (Iso-C17:0) | ATP + CoA + fa11 → PPi + AMP + Iso-C17:0 CoA | cytosol | 6.2.1.2, 6.2.1.3 | BJKHBEAE_00184 or BJKHBEAE_00287 or BJKHBEAE_01531 | -
acyl coa transferase (c18:1(c9)) | ATP + CoA + Oleate → PPi + H+ + AMP + cis-octadec-9-enoyl-coa | cytosol | 6.2.1.2, 6.2.1.3 | BJKHBEAE_00184 or BJKHBEAE_00287 or BJKHBEAE_01531 | -
b-ketoacyl synthetase (Iso-C14:0) | 12 H+ + 8 NADPH + 4 Malonyl-acyl-carrierprotein- + Iso-C6:0 ACP → 4 H2O + 4 CO2 + 8 NADP + 4 ACP + Iso-C14:0 ACP | cytosol | 2.3.1.179, 2.3.1.41 | BJKHBEAE_00981 or BJKHBEAE_01368 | -
b-ketoacyl synthetase (Iso-C15:0) | 12 H+ + 8 NADPH + 4 Malonyl-acyl-carrierprotein- + Iso-C7:0 ACP → 4 H2O + 4 CO2 + 8 NADP + 4 ACP + iso-C15:0 ACP | cytosol | 2.3.1.179, 2.3.1.41 | BJKHBEAE_00981 or BJKHBEAE_01368 | -
b-ketoacyl synthetase (C15:0) | 15 H+ + 10 NADPH + 5 Malonyl-acyl-carrierprotein- + Fatty Acid (n-C5:0 ACP) → 5 H2O + 5 CO2 + 10 NADP + 5 ACP + pentadecanoyl-ACP (n-C15:0ACP) | cytosol | 2.3.1.179, 2.3.1.41 | BJKHBEAE_00981 or BJKHBEAE_01368 | -
b-ketoacyl synthetase (Iso-C16:0) | 15 H+ + 10 NADPH + 5 Malonyl-acyl-carrierprotein- + Iso-C6:0 ACP → 5 H2O + 5 CO2 + 10 NADP + 5 ACP + Iso-C16:0 ACP | cytosol | 2.3.1.179, 2.3.1.41 | BJKHBEAE_00981 or BJKHBEAE_01368 | -
b-ketoacyl synthetase (C17:0) | 18 H+ + 12 NADPH + 6 Malonyl-acyl-carrierprotein- + Fatty Acid (n-C5:0 ACP) → 6 H2O + 6 CO2 + 12 NADP + 6 ACP + heptadecanoyl-ACP (n-C17:0ACP) | cytosol | 2.3.1.179, 2.3.1.41 | BJKHBEAE_00981 or BJKHBEAE_01368 | -

Genes: BJKHBEAE_00184, BJKHBEAE_00287, BJKHBEAE_01531, BJKHBEAE_00933, BJKHBEAE_02911, BJKHBEAE_00449, BJKHBEAE_01671, BJKHBEAE_01366, BJKHBEAE_00981, BJKHBEAE_01364, BJKHBEAE_01368, BJKHBEAE_02549, BJKHBEAE_02559, BJKHBEAE_03895

Subsystem: stearate biosynthesis II (bacteria and plants)